1694.0 (lanl/friendlyNets): Transport
Organism: Bifidobacterium pseudolongum
79 reactions and 76 genes.
The model file names no subsystems; reactions are grouped by the subsystem or pathway that their identifiers have in BiGG, VMH, KEGG or MetaCyc, so a group may be only a fragment of its pathway.

- L-methionine R-oxide [extracellular space] + H2O [cytosol] + ATP [cytosol] -> L-methionine R-oxide [cytosol] + ADP [cytosol] + Phosphate [cytosol] + H+ [cytosol]. L-methionine R-oxide transport via ABC system, encoded by (WP_022858083.1 or WP_230473189.1) and (WP_241938756.1 or WP_052177294.1).
- Pb [cytosol] + H2O [cytosol] + ATP [cytosol] -> Pb [extracellular space] + ADP [cytosol] + Phosphate [cytosol] + H+ [cytosol]. Lead (Pb+2) ABC transporter, encoded by WP_253610746.1 or WP_253611459.1.
- Phosphoenolpyruvate [cytosol] + Salicin [extracellular space] <-> Salicin-6P [cytosol] + Pyruvate [cytosol]. salicin transport via PEP:Pyr PTS, encoded by WP_118238647.1.
- GLUM [extracellular space] + Phosphoenolpyruvate [cytosol] <-> D-Glucosamine phosphate [cytosol] + Pyruvate [cytosol]. D-glucosamine transport via PEP:Pyr PTS, encoded by WP_118238647.1.
- D-Fructose [extracellular space] + Phosphoenolpyruvate [cytosol] <-> D-fructose-1-phosphate [cytosol] + Pyruvate [cytosol]. D-fructose transport via PEP:Pyr PTS, encoded by WP_118238647.1.
- D-Mannitol [extracellular space] + Phosphoenolpyruvate [cytosol] <-> D-mannitol-1-phosphate [cytosol] + Pyruvate [cytosol]. mannitol transport via PEP:Pyr PTS, encoded by WP_118238647.1.
- Maltose [extracellular space] + Phosphoenolpyruvate [cytosol] <-> maltose-6-phosphate [cytosol] + Pyruvate [cytosol]. maltose transport via PEP:Pyr PTS, encoded by WP_118238647.1.
- Sucrose [extracellular space] + Phosphoenolpyruvate [cytosol] <-> 6-Phosphosucrose [cytosol] + Pyruvate [cytosol]. sucrose transport via PEP:Pyr PTS, encoded by WP_118238647.1.
- Dulcose [extracellular space] + Phosphoenolpyruvate [cytosol] <-> Galactitol 1-phosphate [cytosol] + Pyruvate [cytosol]. Galactitol transport via PEP:Pyr PTS, encoded by WP_118238647.1.
- N-Acetyl-D-glucosamine [extracellular space] + Phosphoenolpyruvate [cytosol] <-> N-Acetyl-D-glucosamine 6-phosphate [cytosol] + Pyruvate [cytosol]. N-Acetyl-D-glucosamine transport via PEP:Pyr PTS, encoded by WP_118238647.1.
- Ursin [extracellular space] + Phosphoenolpyruvate [cytosol] <-> Arbutin-6P [cytosol] + Pyruvate [cytosol]. arbutin transport via PEP:Pyr PTS, encoded by WP_118238647.1.
- Sorbitol [extracellular space] + Phosphoenolpyruvate [cytosol] <-> Sorbitol 6-phosphate [cytosol] + Pyruvate [cytosol]. D-sorbitol transport via PEP:Pyr PTS (periplasm), encoded by WP_118238647.1.
- D-Mannose [extracellular space] + Phosphoenolpyruvate [cytosol] <-> D-mannose-6-phosphate [cytosol] + Pyruvate [cytosol]. D-mannose transport via PEP:Pyr PTS, encoded by WP_118238647.1.
- D-Glucose [extracellular space] + Phosphoenolpyruvate [cytosol] <-> Pyruvate [cytosol] + D-glucose-6-phosphate [cytosol]. D-glucose transport via PEP:Pyr PTS, encoded by WP_022858101.1 or WP_118238647.1.
- TRHL [extracellular space] + Phosphoenolpyruvate [cytosol] <-> Trehalose 6-phosphate [cytosol] + Pyruvate [cytosol]. trehalose transport via PEP:Pyr PTS, encoded by WP_118238647.1.
- Cd2+ [cytosol] + H2O [cytosol] + ATP [cytosol] -> Cd2+ [extracellular space] + ADP [cytosol] + Phosphate [cytosol] + H+ [cytosol]. Cadmium-translocating P-type ATPase (EC 3.6.3.3, 3.6.3.46, 3.A.3.-.-), encoded by WP_253610746.1 or WP_253611459.1.
- H+ [extracellular space] + K+ [extracellular space] + Cd2+ [cytosol] <-> H+ [cytosol] + K+ [cytosol] + Cd2+ [extracellular space]. cadminum transport out via antiport, encoded by WP_240814929.1.
- LACT [extracellular space] + H2O [cytosol] + ATP [cytosol] -> ADP [cytosol] + Phosphate [cytosol] + H+ [cytosol] + LACT [cytosol]. ATP phosphohydrolase (disaccharide-importing) (EC 3.6.3.18), encoded by WP_081277488.1.
- H2O [cytosol] -> H2O [extracellular space]. H2Ot5, encoded by WP_253610931.1.
- 2 H+ [extracellular space] + NADH [cytosol] + NADP [cytosol] <-> NAD [cytosol] + NADPH [cytosol] + 2 H+ [cytosol]. NAD(P) transhydrogenase (periplasm) (EC 1.6.1.1), encoded by WP_022857588.1 or WP_022857589.1 or WP_022857587.1.
- Cys-Gly [extracellular space] + H2O [cytosol] + ATP [cytosol] -> Cys-Gly [cytosol] + ADP [cytosol] + Phosphate [cytosol] + H+ [cytosol]. oligopeptide-transporting ATPase (EC 3.6.3.23, 3.A.1.5.-), encoded by WP_136511045.1 or WP_022857970.1 or WP_095507594.1 or WP_022857968.1 or WP_118238998.1.
- NH3 [extracellular space] <-> NH3 [cytosol]. Ammonia transport via diffusion, encoded by WP_129853231.1.
- L-Arginine [extracellular space] + Ornithine [cytosol] <-> Ornithine [extracellular space] + L-Arginine [cytosol]. arginine/ornithine antiporter (periplasm), encoded by WP_253611547.1.
- Ni2+ [extracellular space] + H2O [cytosol] + ATP [cytosol] -> Ni2+ [cytosol] + ADP [cytosol] + Phosphate [cytosol] + H+ [cytosol]. nickel transport via ABC system (EC 3.6.3.24, 7.2.2.i), encoded by WP_095508307.1 or WP_232506757.1.
- K+ [extracellular space] + H+ [extracellular space] <-> K+ [cytosol] + H+ [cytosol]. potassium irreversible transport via proton symporter (EC 2.A.37.-.-), encoded by WP_129854101.1.
- Phosphate [extracellular space] + H2O [cytosol] + ATP [cytosol] -> ADP [cytosol] + 2 Phosphate [cytosol] + H+ [cytosol]. phosphate-transporting ATPase (EC 3.6.3.27, 3.A.1.7.-, 7.3.2.1), encoded by WP_253611186.1 or WP_253611187.1 or WP_241938514.1 or WP_101397558.1 or WP_039170885.1 or WP_253611152.1 or WP_253611081.1 or WP_253611094.1 or WP_253610892.1 or WP_033488262.1 or WP_253611461.1 or WP_253611037.1 or WP_120359250.1 or WP_182995190.1 or WP_236646156.1 or WP_120359251.1 or WP_120359252.1 or WP_022858974.1.
- L-Methionine [extracellular space] + H2O [cytosol] + ATP [cytosol] -> ADP [cytosol] + Phosphate [cytosol] + L-Methionine [cytosol] + H+ [cytosol]. nonpolar-amino-acid-transporting ATPase (EC 3.6.3.22), encoded by ((WP_022858083.1 or WP_230473189.1) and (WP_241938756.1 or WP_052177294.1)) or WP_253610676.1 or WP_129859753.1.
- D-Methionine [extracellular space] + H2O [cytosol] + ATP [cytosol] -> D-Methionine [cytosol] + ADP [cytosol] + Phosphate [cytosol] + H+ [cytosol]. D-methionine transport via ABC system (EC 7.4.2.j), encoded by (WP_022858083.1 or WP_230473189.1) and (WP_241938756.1 or WP_052177294.1).
- XAN [extracellular space] + H+ [extracellular space] <-> H+ [cytosol] + XAN [cytosol]. Xanthine ion-coupled transport (EC 2.A.40.-.-), encoded by WP_253610868.1.
- Riboflavin [extracellular space] + H+ [extracellular space] <-> H+ [cytosol] + Riboflavin [cytosol]. riboflavin transport in via proton symport, encoded by WP_120359019.1.
- L-Arabinose [extracellular space] + H2O [cytosol] + ATP [cytosol] -> ADP [cytosol] + Phosphate [cytosol] + H+ [cytosol] + L-Arabinose [cytosol]. L-arabinose transport via ABC system, encoded by WP_129903506.1 or WP_026647887.1 or WP_022857903.1.
- Amylotriose [extracellular space] + H2O [cytosol] + ATP [cytosol] -> Amylotriose [cytosol] + ADP [cytosol] + Phosphate [cytosol] + H+ [cytosol]. ATP phosphohydrolase (disaccharide-importing) (EC 3.6.3.18), encoded by WP_022857832.1.
- Fe2+ [cytosol] <-> Fe2+ [extracellular space]. iron (II) transport via diffusion (extracellular to periplasm), encoded by WP_253610749.1.
- H2O [cytosol] + ATP [cytosol] + Maltose [extracellular space] -> ADP [cytosol] + Phosphate [cytosol] + H+ [cytosol] + Maltose [cytosol]. Maltose-ABC transport (EC 3.6.3.18, 3.6.3.19, 3.A.1.1.-), encoded by WP_253611425.1 or WP_022857832.1 or WP_129851908.1 or WP_136511584.1 or WP_101441907.1 or WP_232506688.1 or WP_022858411.1 or WP_136511585.1 or WP_081277582.1 or WP_022858412.1 or WP_242499846.1 or WP_253611434.1 or WP_129918247.1.
- L-Tryptophan [extracellular space] + H+ [extracellular space] <-> L-Tryptophan [cytosol] + H+ [cytosol]. L-tryptophan transport in via proton symport (EC 2.A.3.1.-), encoded by WP_253611322.1.
- Na+ [extracellular space] + H+ [cytosol] <-> Na+ [cytosol] + H+ [extracellular space]. Proton sodium antiport, encoded by WP_253611410.1 or WP_253611410.1 or WP_129853751.1.
- Mn2+ [extracellular space] + H+ [extracellular space] -> Mn2+ [cytosol] + H+ [cytosol]. manganese transport in via proton symport (EC 2.A.55.-.-), encoded by WP_253611577.1.
- Co2+ [cytosol] <-> Co2+ [extracellular space]. cobalt (Co+2) transport via diffusion (extracellular to periplasm), encoded by WP_026647779.1.
- L-Methionine S-oxide [extracellular space] + H2O [cytosol] + ATP [cytosol] -> ADP [cytosol] + Phosphate [cytosol] + H+ [cytosol] + L-Methionine S-oxide [cytosol]. L-methionine S-oxide transport via ABC system, encoded by (WP_022858083.1 or WP_230473189.1) and (WP_241938756.1 or WP_052177294.1).
- Cl- [cytosol] <-> Cl- [extracellular space]. chloride (Cl-1) transport via diffusion (extracellular to periplasm), encoded by WP_253611593.1 or WP_253611593.1.
- Hg2+ [cytosol] + H2O [cytosol] + ATP [cytosol] -> Hg2+ [extracellular space] + ADP [cytosol] + Phosphate [cytosol] + H+ [cytosol]. Mercury (Hg+2) ABC transporter (periplasm), encoded by WP_253610746.1 or WP_253611459.1.
- Maltohexaose [extracellular space] + H2O [cytosol] + ATP [cytosol] -> ADP [cytosol] + Phosphate [cytosol] + H+ [cytosol] + Maltohexaose [cytosol]. maltohexaose transport via ABC system (periplasm), encoded by WP_022857832.1.
- L-Tyrosine [extracellular space] + H+ [extracellular space] <-> H+ [cytosol] + L-Tyrosine [cytosol]. TYRt6 (EC 2.A.3.1.-), encoded by WP_253611322.1.
- L-Isoleucine [extracellular space] + H2O [cytosol] + ATP [cytosol] -> ADP [cytosol] + Phosphate [cytosol] + H+ [cytosol] + L-Isoleucine [cytosol]. nonpolar-amino-acid-transporting ATPase (EC 3.6.3.22), encoded by WP_253611592.1.
- BIOT [extracellular space] + H2O [cytosol] + ATP [cytosol] -> ADP [cytosol] + Phosphate [cytosol] + H+ [cytosol] + BIOT [cytosol]. Biotin ABC transporter, encoded by WP_253611197.1.
- Uracil [extracellular space] + H+ [extracellular space] <-> H+ [cytosol] + Uracil [cytosol]. Uracil permease (EC 2.A.40.-.-), encoded by WP_129853882.1.
- L-Valine [extracellular space] + H2O [cytosol] + ATP [cytosol] -> ADP [cytosol] + Phosphate [cytosol] + H+ [cytosol] + L-Valine [cytosol]. nonpolar-amino-acid-transporting ATPase (EC 3.6.3.22), encoded by WP_253611592.1.
- Thymine [extracellular space] + H+ [extracellular space] <-> Thymine [cytosol] + H+ [cytosol]. thymine transport in/out via proton symport, encoded by WP_129853882.1.
- Thiamin [extracellular space] + H2O [cytosol] + ATP [cytosol] -> ADP [cytosol] + Phosphate [cytosol] + H+ [cytosol] + Thiamin [cytosol]. thiamine transport via ABC system (EC 7.6.2.p), encoded by WP_253611035.1 or WP_253611035.1.
- L-Phenylalanine [extracellular space] + H+ [extracellular space] <-> L-Phenylalanine [cytosol] + H+ [cytosol]. PHEt6 (EC 2.A.3.1.-), encoded by WP_253611322.1.
- Ala-Ala [extracellular space] + H2O [cytosol] + ATP [cytosol] -> ADP [cytosol] + Phosphate [cytosol] + H+ [cytosol] + Ala-Ala [cytosol]. D-alanyl-D-alanine (DalaDala) transport via ABC system (periplasm) (EC 3.6.3.23), encoded by WP_136511045.1 or WP_022857970.1 or WP_095507594.1 or WP_022857968.1 or WP_118238998.1.
- fe3 [extracellular space] + H2O [cytosol] + ATP [cytosol] -> fe3 [cytosol] + ADP [cytosol] + Phosphate [cytosol] + H+ [cytosol]. ATP phosphohydrolase (ferric-ion-transporting) (EC 3.6.3.30, 7.2.2.e), no gene assigned.
- CO2 [extracellular space] <-> CO2 [cytosol]. CO2 transporter via diffusion, no gene assigned.
- H+ [extracellular space] + Adenosine [extracellular space] -> H+ [cytosol] + Adenosine [cytosol]. ADNt2r, no gene assigned.
- H+ [extracellular space] + Glycogen [extracellular space] -> Glycogen [cytosol] + H+ [cytosol]. Glycogen transport via proton symport, no gene assigned.
- Ca2+ [extracellular space] + H+ [cytosol] -> Ca2+ [cytosol] + H+ [extracellular space]. calcium transport in/out via proton antiporter (EC 2.A.19.-.-), no gene assigned.
- Nicotinamide ribonucleotide [extracellular space] -> Nicotinamide ribonucleotide [cytosol]. NMN permease (periplasm), no gene assigned.
- 7-8-Diaminononanoate [cytosol] + H+ [cytosol] -> H+ [extracellular space] + 7-8-Diaminononanoate [extracellular space]. Transport of 7,8-diaminononanoate, extracellular, no gene assigned.
- 2 H+ [extracellular space] + Dephospho-CoA [extracellular space] -> 2 H+ [cytosol] + Dephospho-CoA [cytosol]. Dephospho-CoA transporter, no gene assigned.
- H2O [cytosol] + ATP [cytosol] + Spermidine [extracellular space] -> ADP [cytosol] + Phosphate [cytosol] + H+ [cytosol] + Spermidine [cytosol]. spermidine transport via ABC system (EC 3.6.3.31), no gene assigned.
- H2O [cytosol] + ATP [cytosol] + Heme [extracellular space] -> ADP [cytosol] + Phosphate [cytosol] + Heme [cytosol] + H+ [cytosol]. Heme transport via ABC system, no gene assigned.
- H+ [extracellular space] + 8-Amino-7-oxononanoate [extracellular space] -> H+ [cytosol] + 8-Amino-7-oxononanoate [cytosol]. Transport of 8-amino-7-oxononanoate, extracellular, no gene assigned.
- H+ [extracellular space] + Folate [extracellular space] -> H+ [cytosol] + Folate [cytosol]. folate transport via proton simport, no gene assigned.
- H2O [cytosol] + ATP [cytosol] + gly-asn-L [extracellular space] -> ADP [cytosol] + Phosphate [cytosol] + H+ [cytosol] + gly-asn-L [cytosol]. Dipeptide transport via ABC system (gly-asn) (EC 3.A.1.5.-), no gene assigned.
- H2O [cytosol] + ATP [cytosol] + Ala-His [extracellular space] -> ADP [cytosol] + Phosphate [cytosol] + H+ [cytosol] + Ala-His [cytosol]. oligopeptide-transporting ATPase (EC 3.6.3.23, 3.A.1.5.-), no gene assigned.
- 1,2-Diacyl-sn-glycerol dioctadecanoyl [extracellular space] -> 1,2-Diacyl-sn-glycerol dioctadecanoyl [cytosol]. 1,2 diacylglycerol transport via flipping (periplasm to cytoplasm, n-C18:0), no gene assigned.
- H2O [cytosol] + ATP [cytosol] + GSH [extracellular space] -> ADP [cytosol] + Phosphate [cytosol] + GSH [cytosol] + H+ [cytosol]. Reduced glutathione via ABC system (periplasm) (EC 7.4.2.i), no gene assigned.
- H+ [cytosol] + fe3 [extracellular space] -> H+ [extracellular space] + fe3 [cytosol]. TRANS-RXNBWI-115525, no gene assigned.
- Cu2+ [extracellular space] + H2O [cytosol] + ATP [cytosol] -> Cu2+ [cytosol] + ADP [cytosol] + Phosphate [cytosol] + H+ [cytosol]. Copper transport via ABC system, encoded by WP_253610746.1 or WP_253611459.1.
- H2O [cytosol] + ATP [cytosol] + Cu2+ [cytosol] -> ADP [cytosol] + Phosphate [cytosol] + Cu2+ [extracellular space] + H+ [cytosol]. Copper-transporting ATPase (EC 3.6.3.-, 3.6.3.4, 3.A.3.-.-), encoded by WP_253610746.1 or WP_253611459.1.
- L-Leucine [extracellular space] + H2O [cytosol] + ATP [cytosol] -> L-Leucine [cytosol] + ADP [cytosol] + Phosphate [cytosol] + H+ [cytosol]. nonpolar-amino-acid-transporting ATPase (EC 3.6.3.22), encoded by WP_253611592.1.
- H+ [extracellular space] + L-Leucine [cytosol] -> H+ [cytosol] + L-Leucine [extracellular space]. L-leucine transport in via proton antiport (vacuolar), no gene assigned.
- Zn2+ [extracellular space] + H2O [cytosol] + ATP [cytosol] -> Zn2+ [cytosol] + ADP [cytosol] + Phosphate [cytosol] + H+ [cytosol]. zinc transport via ABC system (EC 3.A.1.15.-, 7.2.2.s), encoded by WP_118239088.1 or WP_230473175.1 or WP_217950034.1.
- Zn2+ [cytosol] + H+ [extracellular space] + K+ [extracellular space] <-> Zn2+ [extracellular space] + H+ [cytosol] + K+ [cytosol]. ZN2t4, encoded by WP_240814929.1.
- Mg [cytosol] <-> Mg [extracellular space]. magnesium transport in/out via permease (no H+) (EC 1.A.35.-.-), encoded by WP_026647779.1.
- H2O [cytosol] + ATP [cytosol] + Mg [extracellular space] -> ADP [cytosol] + Phosphate [cytosol] + H+ [cytosol] + Mg [cytosol]. Mg2+-importing ATPase (EC 3.6.3.2, 7.2.2.m), no gene assigned.
- 2 H+ [cytosol] + Mg [extracellular space] -> 2 H+ [extracellular space] + Mg [cytosol]. magnesium (Mg+2) transport in/out via proton antiport (periplasm), no gene assigned.
- cytochrome-aa-red [cytosol] + 0.5 O2 [cytosol] + 4 H+ [cytosol] -> cytochrome-aa-ox [cytosol] + H2O [cytosol] + 2 H+ [extracellular space]. cytochrome-aa oxidase (2 protons translocated), no gene assigned.
- Menaquinol 8 [cytosol] + cytochrome-aa-ox [cytosol] -> 2 H+ [extracellular space] + Menaquinone 8 [cytosol] + cytochrome-aa-red [cytosol]. cytochrome-aa reductase (menaquinol: 2 protons), no gene assigned.

Genes: WP_022858083.1, WP_230473189.1, WP_241938756.1, WP_052177294.1, WP_253610746.1, WP_253611459.1, WP_118238647.1, WP_081277488.1, WP_253610931.1, WP_022857588.1, WP_022857589.1, WP_022857587.1, WP_253611592.1, WP_136511045.1, WP_022857970.1, WP_095507594.1, WP_022857968.1, WP_118238998.1, WP_129853231.1, WP_253611547.1, WP_095508307.1, WP_232506757.1, WP_129854101.1, WP_253611186.1, WP_253611187.1, WP_241938514.1, WP_101397558.1, WP_039170885.1, WP_253611152.1, WP_253611081.1, WP_253611094.1, WP_253610892.1, WP_033488262.1, WP_253611461.1, WP_253611037.1, WP_120359250.1, WP_182995190.1, WP_236646156.1, WP_120359251.1, WP_120359252.1, WP_022858974.1, WP_253610676.1, WP_129859753.1, WP_118239088.1, WP_230473175.1, WP_217950034.1, WP_253610868.1, WP_120359019.1, WP_129903506.1, WP_026647887.1, WP_022857903.1, WP_022857832.1, WP_253610749.1, WP_253611425.1, WP_129851908.1, WP_136511584.1, WP_101441907.1, WP_232506688.1, WP_022858411.1, WP_136511585.1, WP_081277582.1, WP_022858412.1, WP_242499846.1, WP_253611434.1, WP_129918247.1, WP_240814929.1, WP_253611322.1, WP_253611410.1, WP_129853751.1, WP_253611577.1, WP_026647779.1, WP_253611593.1, WP_022858101.1, WP_253611197.1, WP_129853882.1, WP_253611035.1